Organism: Escherichia coli (strain UTI89 / UPEC)
Category: Metabolite Pathway / Metabolic
Propagated by homology from SMP0001067

## Summary
Phospholipids are membrane components in E. coli. The major phospholipids of E. coli are phosphatidylethanolamine, phosphatidylglycerol, and cardiolipin. All phospholipids contain sn-glycerol-3-phosphate esterified with fatty acids at the sn-1 and sn-2 positions. The reaction starts from a glycerone phosphate (dihydroxyacetone phosphate) produced in glycolysis. The glycerone phosphate is transformed into an sn-glycerol 3-phosphate (glycerol 3 phosphate) by NADPH-driven glycerol-3-phosphate dehydrogenase. sn-Glycerol 3-phosphate is transformed to a 1-acyl-sn-glycerol 3-phosphate (lysophosphatidic acid). This can be achieved by an sn-glycerol-3-phosphate acyltransferase that interacts either with a long-chain acyl-CoA or with an acyl-[acp]. The 1-acyl-sn-glycerol 3-phosphate is transformed into a 1,2-diacyl-sn-glycerol 3-phosphate (phosphatidic acid) through a 1-acylglycerol-3-phosphate O-acyltransferase. This compound is then converted into a CPD-diacylglycerol through a CTP phosphatidate cytididyltransferase. CPD-diacylglycerol can be transformed either into an L-1-phosphatidylserine or an L-1-phosphatidylglycerol-phosphate through a phosphatidylserine synthase or a phosphatidylglycerophosphate synthase, respectively. The L-1-phosphatidylserine transforms into L-1-phosphatidylethanolamine through a phosphatidylserine decarboxylase. On the other hand, L-1-phosphatidylglycerol-phosphate gets transformed into an L-1-phosphatidyl-glycerol through a phosphatidylglycerophosphatase. These 2 products combine to produce a cardiolipin and an ethanolamine. The L-1 phosphatidyl-glycerol can also interact with cardiolipin synthase resulting in a glycerol and a cardiolipin.

## Proteins
CDP-diacylglycerol--glycerol-3-phosphate 3-phosphatidyltransferase (pgsA, Q1RAM8); Phosphoglucosamine mutase; 1-acyl-sn-glycerol-3-phosphate acyltransferase; Glycerol-3-phosphate acyltransferase; Cardiolipin synthase C; Phosphatidylglycerophosphatase A; Cardiolipin synthase B; Cardiolipin synthase A; Pyruvate dehydrogenase

## Genes in the diagram
glmM, plsC, plsB, ynbB, ymdC, cysP, ybjG, pgpA, ybhO, clsA

## Metabolites
11,12-Methyleneoctadecanoyl-CoA; acyl-[acp] ; a holo-[acyl-carrier protein]; Carbon dioxide; CDP-DG(14:0/19:0cycw7); CL(14:0/19:0cycw7/14:0/19:0cycw7); Coenzyme A; Cytidine monophosphate; Cytidine triphosphate; Dihydroxyacetone phosphate; diphosphate; Ethanolamine; Glycerol; Glycerol 3-phosphate; Hydrogen Ion; L-Serine; LysoPA(14:0/0:0); NADP; NADPH; PA(14:0/19:0cycw7); PE(14:0/19:0cycw7); PG(14:0/19:0cycw7); PGP(14:0/19:0cycw7); Phosphate; phosphatidate; Protein; PS(14:0/19:0cycw7); Pyrophosphate; Tetradecanoyl-CoA ; Thiosulfate; Water

## Reactions among these elements
1. acyl-[acp]  + Glycerol 3-phosphate => a holo-[acyl-carrier protein] + LysoPA(14:0/0:0); catalyst: glycerol-3-phosphate acyltransferase
2. PG(14:0/19:0cycw7) + PE(14:0/19:0cycw7) => Ethanolamine + CL(14:0/19:0cycw7/14:0/19:0cycw7); catalyst: cardiolipin synthase c
3. Tetradecanoyl-CoA  + Glycerol 3-phosphate => Coenzyme A + LysoPA(14:0/0:0); catalyst: Glycerol-3-phosphate acyltransferase, glycerol-3-phosphate acyltransferase

## References
PMID 16585510

Pathway: Phospholipid Biosynthesis CL(14:0/19:0cycw7/14:0/19:0cycw7) (SMP0626076)